One subsystem of Gut microbiome atlas model msp_0135, a genome-scale metabolic model of [Clostridium] clostridioforme 2 (metagenomic species pangenome msp_0135): 16 reactions.
The model file names no subsystems; reactions are grouped by the subsystem or pathway that their identifiers have in BiGG, VMH, KEGG or MetaCyc, so a group may be only a fragment of its pathway.

- H+ + Pretyrosine => H2O + CO2 + L-Phenylalanine in the cytosol. L-Arogenate hydro-lyase (decarboxylating) (EC 4.2.1.51, 4.2.1.91), no gene assigned.
- H2O + Phosphoenolpyruvate + D-Erythrose4-phosphate => Phosphate + H+ + DAHP in the cytosol. Phosphoenolpyruvate:D-erythrose-4-phosphate (EC 2.5.1.54, 4.1.2.15), no gene assigned.
- DAHP => Phosphate + H+ + 5-Dehydroquinate in the cytosol. 2-Dehydro-3-deoxy-D-arabino-heptonate 7-phosphate phosphate-lyase (EC 4.2.3.4, 4.6.1.3), no gene assigned.
- 5-Dehydroquinate => H2O + 3-Dehydroshikimate in the cytosol. 3-Dehydroquinate hydro-lyase (EC 4.2.1.10), no gene assigned.
- NADP + Shikimate <=> NADPH + H+ + 3-Dehydroshikimate in the cytosol. Shikimate:NADP+ 5-oxidoreductase (EC 1.1.1.25, 1.1.1.282), no gene assigned.
- ATP + Shikimate => ADP + 3-phosphoshikimate in the cytosol. ATP:shikimate 3-phosphotransferase (EC 2.7.1.71), no gene assigned.
- Phosphoenolpyruvate + 3-phosphoshikimate <=> Phosphate + H+ + 5-O--1-Carboxyvinyl-3-phosphoshikimate in the cytosol. Phosphoenolpyruvate:3-phosphoshikimate (EC 2.5.1.19), no gene assigned.
- 5-O--1-Carboxyvinyl-3-phosphoshikimate => Phosphate + H+ + Chorismate in the cytosol. 5-O-(1-Carboxyvinyl)-3-phosphoshikimate phosphate-lyase (EC 4.2.3.5), no gene assigned.
- NH3 + Chorismate => H2O + Pyruvate + H+ + Anthranilate in the cytosol. Chorismate pyruvate-lyase (amino-accepting) (EC 4.1.3.27), no gene assigned.
- Anthranilate + PRPP => PPi + N-5-phosphoribosyl-anthranilate in the cytosol. N-(5-Phospho-D-ribosyl)anthranilate:pyrophosphate (EC 2.4.2.18), no gene assigned.
- N-5-phosphoribosyl-anthranilate <=> 1-(2-carboxyphenylamino)-1-deoxyribulose 5-phosphate in the cytosol. N-(5-Phospho-beta-D-ribosyl)anthranilate ketol-isomerase (EC 5.3.1.24), no gene assigned.
- H+ + 1-(2-carboxyphenylamino)-1-deoxyribulose 5-phosphate => H2O + CO2 + Indoleglycerol phosphate in the cytosol. 1-(2-Carboxyphenylamino)-1-deoxy-D-ribulose-5-phosphate (EC 4.1.1.48), no gene assigned.
- L-Glutamine + Chorismate => Pyruvate + L-Glutamate + H+ + Anthranilate in the cytosol. Chorismate pyruvate-lyase (amino-accepting) (EC 4.1.3.27), no gene assigned.
- Chorismate => Prephenate in the cytosol. Chorismate pyruvatemutase (EC 5.4.99.5), no gene assigned.
- H+ + Prephenate => H2O + CO2 + Phenylpyruvate in the cytosol. Prephenate hydro-lyase (decarboxylating) (EC 4.2.1.51, 4.2.1.91), no gene assigned.
- NAD + Prephenate => NADH + CO2 + p-hydroxyphenylpyruvate in the cytosol. Prephenate:NAD+ oxidoreductase(decarboxylating) (EC 1.3.1.12, 1.3.1.43, 1.3.1.52), no gene assigned.

Subsystem: Phenylalanine, tyrosine and tryptophan biosynthesis